muropeptide degradation in an organism or community that the file does not name
Subsystem of filtered-Reactions.tbl (DriesClose/Validation-PaRMMoSaHN), a genome-scale metabolic model of an organism or community that the file does not name. It holds 12 reactions and 1 gene.

reaction | equation | compartment | EC | gene rule | PMID
rxn00650_c0: L-cysteinylglycine dipeptidase | H2O + Cys-Gly => L-Cysteine + Glycine | cytosol | 3.4.13.18 | KMAKEL_20690 | -
rxn00865_c0: Nalpha-(beta-alanyl)-L-histidine hydrolase | H2O + Carnosine <=> beta-Alanine + L-Histidine | cytosol | 3.4.13.18 | KMAKEL_20690 | -
rxn01464_c0: alpha-Aminobutyryl histidine hydrolase | H2O + Homocarnosine <=> L-Histidine + GABA | cytosol | 3.4.13.18 | KMAKEL_20690 | -
rxn08775_c0: L-alanyl-gamma-L-glutamate peptidase | H2O + L-alanine-L-glutamate <=> L-Glutamate + L-Alanine | cytosol | 3.4.13.18 | KMAKEL_20690 | -
rxn12633_c0: aminopeptidase | H2O + ala-L-asp-L => L-Aspartate + L-Alanine | cytosol | 3.4.13.18 | KMAKEL_20690 | -
rxn12635_c0: aminopeptidase | H2O + Gly-Met => L-Methionine + Glycine | cytosol | 3.4.13.18 | KMAKEL_20690 | -
rxn12637_c0: aminopeptidase | H2O + gly-asp-L => L-Aspartate + Glycine | cytosol | 3.4.13.18 | KMAKEL_20690 | -
rxn12639_c0: aminopeptidase | H2O + Ala-Gln => L-Glutamine + L-Alanine | cytosol | 3.4.13.18 | KMAKEL_20690 | -
rxn12641_c0: aminopeptidase | H2O + L-alanylglycine => L-Alanine + Glycine | cytosol | 3.4.13.18 | KMAKEL_20690 | -
rxn12642_c0: aminopeptidase | H2O + Ala-His => L-Alanine + L-Histidine | cytosol | 3.4.13.18 | KMAKEL_20690 | -
rxn12643_c0: aminopeptidase | H2O + Ala-Leu => L-Alanine + L-Leucine | cytosol | 3.4.13.18 | KMAKEL_20690 | -
rxn12646_c0: aminopeptidase | H2O + Gly-Gln => L-Glutamine + Glycine | cytosol | 3.4.13.18 | KMAKEL_20690 | -